A KEGG organism pathway
Organism: Leisingera caerulea (Prokaryotes > Bacteria > Alphaproteobacteria > Leisingera)
Derived from the reference map by orthology, which does not show that the pathway is active here.

[Reaction sequence 1]
(1) IMP => Xanthosine 5'-phosphate. IMP + NAD+ + H2O <=> Xanthosine 5'-phosphate + NADH + H+ (R01130, EC 1.1.1.205). Catalysed by IMP dehydrogenase: guaB (K3721_08845).
(2) Xanthosine 5'-phosphate => GMP. ATP + Xanthosine 5'-phosphate + Ammonia <=> AMP + Diphosphate + GMP (R01230, EC 6.3.5.2). Catalysed by GMP synthase (glutamine-hydrolysing): guaA (K3721_09170). Alternatively: ATP + Xanthosine 5'-phosphate + L-Glutamine + H2O <=> AMP + Diphosphate + GMP + L-Glutamate (R01231, EC 6.3.5.2). Catalysed by GMP synthase (glutamine-hydrolysing): guaA.
(3) GMP <=> GDP. ATP + GMP <=> ADP + GDP (R00332, EC 2.7.4.8). Catalysed by guanylate kinase: gmk (K3721_08615).
(4) GDP <=> GTP. ATP + GDP <=> ADP + GTP (R00330, EC 2.7.4.6). Catalysed by nucleoside-diphosphate kinase: ndk (K3721_09955).

[Reaction sequence 2]
(1) UMP <=> UDP. ATP + UMP <=> ADP + UDP (R00158, EC 2.7.4.22). Catalysed by uridylate kinase: pyrH (K3721_09385).
(2) UDP <=> UTP. ATP + UDP <=> ADP + UTP (R00156, EC 2.7.4.6). Catalysed by nucleoside-diphosphate kinase: ndk.
(3) UTP => CTP. ATP + UTP + Ammonia <=> ADP + Orthophosphate + CTP (R00571, EC 6.3.4.2). Catalysed by CTP synthase: K3721_05240. Alternatively: ATP + UTP + L-Glutamine + H2O <=> ADP + Orthophosphate + CTP + L-Glutamate (R00573, EC 6.3.4.2). Catalysed by CTP synthase: K3721_05240.
(4) CTP <=> CDP. ATP + CDP <=> ADP + CTP (R00570, EC 2.7.4.6). Catalysed by nucleoside-diphosphate kinase: ndk.

[Reaction sequence 3 (genes listed for only part of it)]
(1) AMP => IMP. Reaction R00181. No gene is listed for this step.
(2) IMP => Inosine. IMP + H2O <=> Inosine + Orthophosphate (R01126, EC 3.1.3.5). Catalysed by 5'/3'-nucleotidase: surE (K3721_10910); 5'-nucleotidase / UDP-sugar diphosphatase: K3721_06755.
(3) From the substrate of step 1: AMP => Adenosine. AMP + H2O <=> Adenosine + Orthophosphate (R00183, EC 3.1.3.5). Catalysed by 5'/3'-nucleotidase: surE; 5'-nucleotidase / UDP-sugar diphosphatase: K3721_06755.
(4) Adenosine => Inosine. Adenosine + H2O <=> Inosine + Ammonia (R01560, EC 3.5.4.4). Catalysed by purine-nucleoside/S-methyl-5'-thioadenosine phosphorylase / adenosine deaminase: pgeF (K3721_04760).
(5) Inosine <=> Hypoxanthine. Inosine + Orthophosphate <=> Hypoxanthine + alpha-D-Ribose 1-phosphate (R01863, EC 2.4.2.1). Catalysed by purine-nucleoside phosphorylase: deoD (K3721_03510); purine-nucleoside/S-methyl-5'-thioadenosine phosphorylase / adenosine deaminase: pgeF.
(6) Hypoxanthine => Xanthine. Hypoxanthine + NAD+ + H2O <=> Xanthine + NADH + H+ (R01768, EC 1.17.1.4). Catalysed by xanthine dehydrogenase small subunit: xdhA (K3721_04055), xdhA (K3721_21050); xanthine dehydrogenase large subunit: xdhB (K3721_04050), xdhB (K3721_21045).
(7) Xanthine => Urate. Xanthine + NAD+ + H2O <=> Urate + NADH + H+ (R02103, EC 1.17.1.4). Catalysed by xanthine dehydrogenase small subunit: xdhA; xanthine dehydrogenase large subunit: xdhB.

[Reaction sequence 4]
(1) IMP => N6-(1,2-Dicarboxyethyl)-AMP. GTP + IMP + L-Aspartate <=> GDP + Orthophosphate + N6-(1,2-Dicarboxyethyl)-AMP (R01135, EC 6.3.4.4). Catalysed by adenylosuccinate synthase: K3721_05265.
(2) N6-(1,2-Dicarboxyethyl)-AMP => AMP. N6-(1,2-Dicarboxyethyl)-AMP <=> Fumarate + AMP (R01083, EC 4.3.2.2). Catalysed by adenylosuccinate lyase: purB (K3721_07475).
(3) AMP <=> ADP. ATP + AMP <=> 2 ADP (R00127, EC 2.7.4.3). Catalysed by adenylate kinase: K3721_01235, K3721_07210.
(4) ADP <=> ATP. ATP + NDP <=> ADP + Nucleoside triphosphate (R00331, EC 2.7.4.6). Catalysed by nucleoside-diphosphate kinase: ndk.

[Reaction sequence 5]
(1) GMP => Guanosine. GMP + H2O <=> Guanosine + Orthophosphate (R01227, EC 3.1.3.5). Catalysed by 5'/3'-nucleotidase: surE; 5'-nucleotidase / UDP-sugar diphosphatase: K3721_06755.
(2) Guanosine <=> Guanine. Guanosine + Orthophosphate <=> Guanine + alpha-D-Ribose 1-phosphate (R02147, EC 2.4.2.1). Catalysed by purine-nucleoside phosphorylase: deoD; purine-nucleoside/S-methyl-5'-thioadenosine phosphorylase / adenosine deaminase: pgeF.
(3) Guanine => Xanthine. Guanine + H2O <=> Xanthine + Ammonia (R01676, EC 3.5.4.3). Catalysed by guanine deaminase: guaD (K3721_05795), guaD (K3721_21025).
(4) Xanthine => Urate. Reaction R02103 (xdhA, xdhB), as in step 7 of reaction sequence 3.

[Reaction sequence 6]
(1) ADP => dADP. dADP + Thioredoxin disulfide + H2O <=> Thioredoxin + ADP (R02017, EC 1.17.4.1). Catalysed by ribonucleoside-diphosphate reductase alpha chain: K3721_04100, K3721_08265.
(2) dADP <=> dATP. ATP + dADP <=> ADP + dATP (R01137, EC 2.7.4.6). Catalysed by nucleoside-diphosphate kinase: ndk.
(3) New starting compound: GDP => dGDP. dGDP + Thioredoxin disulfide + H2O <=> GDP + Thioredoxin (R02019, EC 1.17.4.1). Catalysed by ribonucleoside-diphosphate reductase alpha chain: K3721_04100, K3721_08265.
(4) dGDP <=> dGTP. ATP + dGDP <=> ADP + dGTP (R01857, EC 2.7.4.6). Catalysed by nucleoside-diphosphate kinase: ndk.
(5) New starting compound: CDP => dCDP. dCDP + Thioredoxin disulfide + H2O <=> Thioredoxin + CDP (R02024, EC 1.17.4.1). Catalysed by ribonucleoside-diphosphate reductase alpha chain: K3721_04100, K3721_08265.
(6) dCDP <=> dCTP. ATP + dCDP <=> ADP + dCTP (R02326, EC 2.7.4.6). Catalysed by nucleoside-diphosphate kinase: ndk.
(7) New starting compound: UDP <=> dUDP. dUDP + Thioredoxin disulfide + H2O <=> Thioredoxin + UDP (R02018, EC 1.17.4.1). Catalysed by ribonucleoside-diphosphate reductase alpha chain: K3721_04100, K3721_08265.
(8) dUDP <=> dUTP. ATP + dUDP <=> ADP + dUTP (R02331, EC 2.7.4.6). Catalysed by nucleoside-diphosphate kinase: ndk.

[Reaction sequence 7]
(1) UDP <=> dUDP. Reaction R02018 (K3721_04100, K3721_08265), as in step 7 of reaction sequence 6.
(2) dUDP <=> dUTP. Reaction R02331 (ndk), as in step 8 of reaction sequence 6.
(3) dUTP => dUMP. dUTP + H2O <=> dUMP + Diphosphate (R02100, EC 3.6.1.23). Catalysed by dUTP diphosphatase: dut (K3721_15090).
(4) dUMP => dTMP. dUMP + 5,10-Methylenetetrahydrofolate <=> Dihydrofolate + dTMP (R02101, EC 2.1.1.45). Catalysed by thymidylate synthase: K3721_06235.
(5) dTMP => dTDP. ATP + dTMP <=> ADP + dTDP (R02094, EC 2.7.4.9). Catalysed by dTMP kinase: tmk (K3721_12595).
(6) dTDP <=> dTTP. ATP + dTDP <=> ADP + dTTP (R02093, EC 2.7.4.6). Catalysed by nucleoside-diphosphate kinase: ndk.

[Further reactions]
- AMP => Adenine. AMP + H2O <=> Adenine + D-Ribose 5-phosphate (R00182, EC 3.2.2.4). Catalysed by AMP nucleosidase: K3721_17915.
- Adenine <=> AMP. AMP + Diphosphate <=> Adenine + 5-Phospho-alpha-D-ribose 1-diphosphate (R00190, EC 2.4.2.7). Catalysed by adenine phosphoribosyltransferase: K3721_12855.
- Adenine => Hypoxanthine. Adenine + H2O <=> Hypoxanthine + Ammonia (R01244, EC 3.5.4.2). Catalysed by adenine deaminase: ade (K3721_17920).
- Hypoxanthine => IMP. IMP + Diphosphate <=> Hypoxanthine + 5-Phospho-alpha-D-ribose 1-diphosphate (R01132, EC 2.4.2.8). Catalysed by hypoxanthine phosphoribosyltransferase: hpt (K3721_09130).
- dGTP => Deoxyguanosine. dGTP + H2O <=> Deoxyguanosine + Triphosphate (R01856, EC 3.1.5.1). Catalysed by dGTPase: dgt (K3721_00975), K3721_10280.
- dGMP => Deoxyguanosine. dGMP + H2O <=> Deoxyguanosine + Orthophosphate (R01968, EC 3.1.3.5, 3.1.3.89). Catalysed by 5'/3'-nucleotidase: surE; 5'-nucleotidase: K3721_17765; 5'-nucleotidase / UDP-sugar diphosphatase: K3721_06755.
- Deoxyguanosine <=> Guanine. Deoxyguanosine + Orthophosphate <=> Guanine + 2-Deoxy-D-ribose 1-phosphate (R01969, EC 2.4.2.1). Catalysed by purine-nucleoside phosphorylase: deoD.
- Guanine => GMP. GMP + Diphosphate <=> Guanine + 5-Phospho-alpha-D-ribose 1-diphosphate (R01229, EC 2.4.2.22, 2.4.2.8). Catalysed by hypoxanthine phosphoribosyltransferase: hpt; xanthine phosphoribosyltransferase: gpt (K3721_08235).
- dGMP <=> dGDP. ATP + dGMP <=> ADP + dGDP (R02090, EC 2.7.4.8). Catalysed by guanylate kinase: gmk.
- Cytosine => Uracil. Cytosine + H2O <=> Uracil + Ammonia (R00974, EC 3.5.4.1). Catalysed by cytosine/creatinine deaminase: K3721_06165.
- Uracil => UMP. UMP + Diphosphate <=> Uracil + 5-Phospho-alpha-D-ribose 1-diphosphate (R00966, EC 2.4.2.9). Catalysed by uracil phosphoribosyltransferase: upp (K3721_06635).
- UMP => Uridine. UMP + H2O <=> Uridine + Orthophosphate (R00963, EC 3.1.3.5). Catalysed by 5'/3'-nucleotidase: surE; 5'-nucleotidase / UDP-sugar diphosphatase: K3721_06755.
- CMP => Cytidine. CMP + H2O <=> Cytidine + Orthophosphate (R00511, EC 3.1.3.5). Catalysed by 5'/3'-nucleotidase: surE; 5'-nucleotidase / UDP-sugar diphosphatase: K3721_06755.
- CMP <=> CDP. ATP + CMP <=> ADP + CDP (R00512, EC 2.7.4.25). Catalysed by CMP/dCMP kinase: K3721_15370.
- Cytidine => Uridine. Cytidine + H2O <=> Uridine + Ammonia (R01878, EC 3.5.4.5). Catalysed by cytidine deaminase: K3721_06620.
- dUMP => dUDP. ATP + dUMP <=> ADP + dUDP (R02098, EC 2.7.4.9). Catalysed by dTMP kinase: tmk.
- dUMP => Deoxyuridine. dUMP + H2O <=> Deoxyuridine + Orthophosphate (R02102, EC 3.1.3.5, 3.1.3.89). Catalysed by 5'/3'-nucleotidase: surE; 5'-nucleotidase: K3721_17765; 5'-nucleotidase / UDP-sugar diphosphatase: K3721_06755.
- Deoxyuridine => dUMP. ATP + Deoxyuridine <=> ADP + dUMP (R02099, EC 2.7.1.21). Catalysed by thymidine kinase: K3721_04810.
- dCMP => Deoxycytidine. dCMP + H2O <=> Deoxycytidine + Orthophosphate (R01664, EC 3.1.3.5, 3.1.3.89). Catalysed by 5'/3'-nucleotidase: surE; 5'-nucleotidase: K3721_17765; 5'-nucleotidase / UDP-sugar diphosphatase: K3721_06755.
- dCMP <=> dCDP. ATP + dCMP <=> ADP + dCDP (R01665, EC 2.7.4.25). Catalysed by CMP/dCMP kinase: K3721_15370.
- Deoxycytidine => Deoxyuridine. Deoxycytidine + H2O <=> Deoxyuridine + Ammonia (R02485, EC 3.5.4.5). Catalysed by cytidine deaminase: K3721_06620.
- dCTP => dUTP. dCTP + H2O <=> dUTP + Ammonia (R02325, EC 3.5.4.13). Catalysed by dCTP deaminase: K3721_10225.
- dTMP => Thymidine. dTMP + H2O <=> Thymidine + Orthophosphate (R01569, EC 3.1.3.5, 3.1.3.89). Catalysed by 5'/3'-nucleotidase: surE; 5'-nucleotidase: K3721_17765; 5'-nucleotidase / UDP-sugar diphosphatase: K3721_06755.
- Thymidine => dTMP. ATP + Thymidine <=> ADP + dTMP (R01567, EC 2.7.1.21). Catalysed by thymidine kinase: K3721_04810.
- Thymidine <=> Thymine. Thymidine + Orthophosphate <=> Thymine + 2-Deoxy-D-ribose 1-phosphate (R01570, EC 2.4.2.4). Catalysed by thymidine phosphorylase: K3721_06625, K3721_14085.
- dTTP => dTMP. dTTP + H2O <=> dTMP + Diphosphate (R11323, EC 3.6.1.9, 3.6.1.-). Catalysed by nucleoside triphosphate diphosphatase: mazG (K3721_10075); nucleoside triphosphate pyrophosphatase: K3721_16055, K3721_17640.
- Adenosine <=> Adenine. Adenosine + Orthophosphate <=> Adenine + alpha-D-Ribose 1-phosphate (R01561, EC 2.4.2.1). Catalysed by purine-nucleoside phosphorylase: deoD; purine-nucleoside/S-methyl-5'-thioadenosine phosphorylase / adenosine deaminase: pgeF.
- Xanthine => Xanthosine 5'-phosphate. Xanthosine 5'-phosphate + Diphosphate <=> Xanthine + 5-Phospho-alpha-D-ribose 1-diphosphate (R02142, EC 2.4.2.22, 2.4.2.8). Catalysed by hypoxanthine phosphoribosyltransferase: hpt; xanthine phosphoribosyltransferase: gpt.
- Xanthosine 5'-phosphate => Xanthosine. Xanthosine 5'-phosphate + H2O <=> Xanthosine + Orthophosphate (R02719, EC 3.1.3.5). Catalysed by 5'/3'-nucleotidase: surE; 5'-nucleotidase / UDP-sugar diphosphatase: K3721_06755.
- Xanthosine <=> Xanthine. Xanthosine + Orthophosphate <=> Xanthine + alpha-D-Ribose 1-phosphate (R02297, EC 2.4.2.1). Catalysed by purine-nucleoside phosphorylase: deoD.
- ATP => AMP. ATP + H2O <=> AMP + Diphosphate (R00087, EC 3.6.1.9). Catalysed by nucleoside triphosphate diphosphatase: mazG.
- GTP => GMP. GTP + H2O <=> GMP + Diphosphate (R00426, EC 3.6.1.9). Catalysed by nucleoside triphosphate diphosphatase: mazG.
- UTP => UMP. UTP + H2O <=> UMP + Diphosphate (R00662, EC 3.6.1.9, 3.6.1.-). Catalysed by nucleoside triphosphate diphosphatase: mazG; nucleoside triphosphate pyrophosphatase: K3721_16055, K3721_17640.
- CTP => CMP. CTP + H2O <=> CMP + Diphosphate (R00515, EC 3.6.1.9, 3.6.1.-). Catalysed by nucleoside triphosphate diphosphatase: mazG; nucleoside triphosphate pyrophosphatase: K3721_16055, K3721_17640.
- XTP => Xanthosine 5'-phosphate. XTP + H2O <=> Xanthosine 5'-phosphate + Diphosphate (R02720, EC 3.6.1.66). Catalysed by XTP/dITP diphosphohydrolase: rdgB (K3721_17590).
- dIDP <=> dITP. ATP + dIDP <=> ADP + dITP (R03530, EC 2.7.4.6). Catalysed by nucleoside-diphosphate kinase: ndk.
- dITP => 2'-Deoxyinosine 5'-phosphate. dITP + H2O <=> 2'-Deoxyinosine 5'-phosphate + Diphosphate (R03531, EC 3.6.1.66). Catalysed by XTP/dITP diphosphohydrolase: rdgB.
- 2'-Deoxyinosine 5'-phosphate => Deoxyinosine. 2'-Deoxyinosine 5'-phosphate + H2O <=> Deoxyinosine + Orthophosphate (R12958, EC 3.1.3.5, 3.1.3.89). Catalysed by 5'/3'-nucleotidase: surE; 5'-nucleotidase: K3721_17765; 5'-nucleotidase / UDP-sugar diphosphatase: K3721_06755.
- Deoxyinosine <=> Hypoxanthine. Deoxyinosine + Orthophosphate <=> Hypoxanthine + 2-Deoxy-D-ribose 1-phosphate (R02748, EC 2.4.2.1). Catalysed by purine-nucleoside phosphorylase: deoD.
- IDP <=> ITP. ATP + IDP <=> ADP + ITP (R00722, EC 2.7.4.6). Catalysed by nucleoside-diphosphate kinase: ndk.
- dAMP <=> dADP. ATP + dAMP <=> ADP + dADP (R01547, EC 2.7.4.3). Catalysed by adenylate kinase: K3721_01235, K3721_07210.
- dAMP => Deoxyadenosine. dAMP + H2O <=> Deoxyadenosine + Orthophosphate (R02088, EC 3.1.3.5, 3.1.3.89). Catalysed by 5'/3'-nucleotidase: surE; 5'-nucleotidase: K3721_17765; 5'-nucleotidase / UDP-sugar diphosphatase: K3721_06755.
- Deoxyadenosine <=> Adenine. Deoxyadenosine + Orthophosphate <=> Adenine + 2-Deoxy-D-ribose 1-phosphate (R02557, EC 2.4.2.1). Catalysed by purine-nucleoside phosphorylase: deoD.

This pathway is Nucleotide metabolism - Leisingera caerulea.
KEGG pathway lcae01232
Class: Pathway map

[Modules complete in this genome]
- Adenine ribonucleotide biosynthesis, IMP => ADP,ATP (M00049)
- Guanine ribonucleotide biosynthesis, IMP => GDP,GTP (M00050)
- Pyrimidine ribonucleotide biosynthesis, UMP => UDP/UTP,CDP/CTP (M00052)
- Guanine ribonucleotide degradation, GMP => Urate (M00959)
- Adenine ribonucleotide degradation, AMP => Urate (M00958)
